GCA_025147325.1 (dienerlab/2026_strain_course): phenylethylamine degradation I
Organism: an organism or community that the file does not name
18 reactions and 1 gene.

1. Tryptamine:oxygen oxidoreductase(deaminating)(flavin-containing) (rxn01564_c0), EC 1.4.3.4
   H2O + O2 + Tryptamine -> NH3 + H2O2 + Indoleacetaldehyde  (cytosol)
   Genes: CP102262_1_789

2. Tyramine:oxygen oxidoreductase(deaminating)(flavin-containing) (rxn01715_c0), EC 1.4.3.4
   H2O + O2 + Tyramine -> NH3 + H2O2 + 4-Hydroxyphenylacetaldehyde  (cytosol)
   Genes: CP102262_1_789

3. Aminoacetone:oxygen oxidoreductase(deaminating)(flavin-containing) (rxn01833_c0), EC 1.4.3.4
   H2O + O2 + Aminoacetone -> NH3 + H2O2 + 2-Oxopropanal  (cytosol)
   Genes: CP102262_1_789

4. 4-[(1R)-2-Amino-1-hydroxyethyl]-1,2-benzenediol:oxygen oxidoreductase(deaminating)(flavin-containing) (rxn01836_c0), EC 1.4.3.4
   H2O + O2 + Arterenol -> NH3 + H2O2 + 3,4-Dihydroxymandelaldehyde  (cytosol)
   Genes: CP102262_1_789

5. Phenethylamine:oxygen oxidoreductase (deaminating) (rxn01903_c0), EC 1.4.3.4
   H2O + O2 + Phenethylamine -> NH3 + H2O2 + alpha-Tolualdehyde  (cytosol)
   Genes: CP102262_1_789

6. 5-Hydroxytryptamine:oxygen oxidoreductase(deaminating)(flavin-containing) (rxn02081_c0), EC 1.4.3.4
   H2O + O2 + Serotonin -> NH3 + H2O2 + 5-Hydroxyindoleacetaldehyde  (cytosol)
   Genes: CP102262_1_789

7. 4-[(1R)-1-Hydroxy-2-(methylamino)ethyl]-1,2-benzenediol:oxygen oxidoreductase(deaminating)(flavin-containing) (rxn02087_c0), EC 1.4.3.4
   H2O + O2 + L-Adrenaline -> H2O2 + 3,4-Dihydroxymandelaldehyde + Methanamine  (cytosol)
   Genes: CP102262_1_789

8. N-Acetylputrescine:oxygen oxidoreductase(deaminating)(flavin-containing) (rxn02826_c0), EC 1.4.3.4
   H2O + O2 + N-Acetylputrescine -> NH3 + H2O2 + N4-Acetylaminobutanal  (cytosol)
   Genes: CP102262_1_789

9. 4-(2-Aminoethyl)-1,2-benzenediol:oxygen oxidoreductase(deaminating)(flavin-containing) (rxn02993_c0), EC 1.4.3.4
   H2O + O2 + Dopamine -> NH3 + H2O2 + Protocatechuatealdehyde  (cytosol)
   Genes: CP102262_1_789

10. N-Methylhistamine:oxygen oxidoreductase (deaminating) (copper-containing) (rxn03195_c0), EC 1.4.3.4
   H2O + O2 + 3-Methylhistamine -> NH3 + H2O2 + Methylimidazoleacetaldehyde  (cytosol)
   Genes: CP102262_1_789

11. 3-Methoxytyramine:oxygen oxidoreductase (deaminating) (copper-containing) (rxn03342_c0), EC 1.4.3.4
   H2O + O2 + 3-Methoxytyramine -> NH3 + H2O2 + 3-Methoxy-4-hydroxyphenylacetaldehyde  (cytosol)
   Genes: CP102262_1_789

12. L-Normetanephrine:oxygen oxidoreductase (deaminating) (copper-containing) (rxn03345_c0), EC 1.4.3.4
   H2O + O2 + L-Normetanephrine -> NH3 + H2O2 + 3-Methoxy-4-hydroxyphenylglycolaldehyde  (cytosol)
   Genes: CP102262_1_789

13. L-Metanephrine:oxygen oxidoreductase (deaminating) (flavin-containing) (rxn03346_c0), EC 1.4.3.4
   H2O + O2 + L-Metanephrine -> H2O2 + Methanamine + 3-Methoxy-4-hydroxyphenylglycolaldehyde  (cytosol)
   Genes: CP102262_1_789

14. 3-Hydroxykynurenamine:oxygen oxidoreductase(deaminating)(flavin-containing) (rxn03358_c0), EC 1.4.3.4
   O2 + 3-Hydroxykynurenamine -> NH3 + H2O2 + Quinoline-4,8-diol  (cytosol)
   Genes: CP102262_1_789

15. 5-Hydroxykynurenamine:oxygen oxidoreductase(deaminating)(flavin-containing) (rxn03359_c0), EC 1.4.3.4
   O2 + 5-Hydroxykynurenamine -> NH3 + H2O2 + Quinoline-4,6-diol  (cytosol)
   Genes: CP102262_1_789

16. didemethylcitalopram:oxygen oxidoreductase(deaminating)(flavin-containing) (rxn11875_c0), EC 1.4.3.4
   H2O + O2 + Didemethylcitalopram -> NH3 + H2O2 + Citalopram aldehyde  (cytosol)
   Genes: CP102262_1_789

17. Citalopram:oxygen oxidoreductase(deaminating)(flavin-containing) (rxn12038_c0), EC 1.4.3.4
   H2O + O2 + Citalopram -> H2O2 + Citalopram aldehyde + (CH3)2NH  (cytosol)
   Genes: CP102262_1_789

18. Demethylcitalopram:oxygen oxidoreductase(deaminating)(flavin-containing) (rxn12039_c0), EC 1.4.3.4
   H2O + O2 + Demethylcitalopram -> H2O2 + Methanamine + Citalopram aldehyde  (cytosol)
   Genes: CP102262_1_789